A KEGG organism pathway
Organism: Streptococcus salivarius NCTC 8618 (Prokaryotes > Bacteria > Bacilli > Streptococcus)
Derived from the reference map by orthology, which does not show that the pathway is active here.

## Reactions
Acyl phosphate + sn-Glycerol 3-phosphate => 1-Acyl-sn-glycerol 3-phosphate. Acyl phosphate + sn-Glycerol 3-phosphate <=> 1-Acyl-sn-glycerol 3-phosphate + Orthophosphate (R12241, EC 2.3.1.275). Catalysed by acyl phosphate:glycerol-3-phosphate acyltransferase: SSAL8618_03090.
1,2-Diacyl-sn-glycerol => Phosphatidate. ATP + 1,2-Diacyl-sn-glycerol <=> ADP + Phosphatidate (R02240, EC 2.7.1.107). Catalysed by diacylglycerol kinase (ATP): SSAL8618_07925.
Diglucosyldiacylglycerol => Glycerophosphoglycoglycerolipid. Phosphatidylglycerol + Diglucosyldiacylglycerol <=> 1,2-Diacyl-sn-glycerol + Glycerophosphoglycoglycerolipid (R05081, EC 2.7.8.20). Catalysed by lipoteichoic acid synthase: SSAL8618_03575.
1,2-Diacyl-sn-glycerol => 1,2-Diacyl-3-alpha-D-glucosyl-sn-glycerol. UDP-glucose + 1,2-Diacyl-sn-glycerol <=> UDP + 1,2-Diacyl-3-alpha-D-glucosyl-sn-glycerol (R10850, EC 2.4.1.337). Catalysed by 1,2-diacylglycerol 3-alpha-glucosyltransferase: SSAL8618_02995.
1,2-Diacyl-3-alpha-D-glucosyl-sn-glycerol => alpha-Kojibiosyldiacylglycerol. UDP-glucose + 1,2-Diacyl-3-alpha-D-glucosyl-sn-glycerol <=> UDP + alpha-Kojibiosyldiacylglycerol (R05164, EC 2.4.1.208). Catalysed by 1,2-diacylglycerol-3-alpha-glucose alpha-1,2-glucosyltransferase: SSAL8618_02990.
alpha-Kojibiosyldiacylglycerol => Glycerophosphoglycoglycerolipid. Phosphatidylglycerol + alpha-Kojibiosyldiacylglycerol <=> 1,2-Diacyl-sn-glycerol + Glycerophosphoglycoglycerolipid (R10849, EC 2.7.8.20). Catalysed by lipoteichoic acid synthase: SSAL8618_03575.
Glycerol <=> Glycerone. Glycerol + NAD+ <=> Glycerone + NADH + H+ (R01034, EC 1.1.1.6). Catalysed by glycerol dehydrogenase: SSAL8618_06940.
Glycerone => Glycerone phosphate. Phosphoenolpyruvate + Glycerone <=> Pyruvate + Glycerone phosphate (R01012, EC 2.7.1.121). Catalysed by phosphoenolpyruvate---glycerone phosphotransferase subunit DhaK: SSAL8618_06960; phosphoenolpyruvate---glycerone phosphotransferase subunit DhaL: SSAL8618_06955; phosphoenolpyruvate---glycerone phosphotransferase subunit DhaM: SSAL8618_06950.
D-Glycerate => 2-Phospho-D-glycerate. D-Glycerate + ATP <=> 2-Phospho-D-glycerate + ADP (R08572, EC 2.7.1.165). Catalysed by glycerate 2-kinase: SSAL8618_03310.
Acyl-[acyl-carrier protein] => Acyl phosphate. Acyl-[acyl-carrier protein] + Orthophosphate <=> Acyl phosphate + Acyl-carrier protein (R12240, EC 2.3.1.274). Catalysed by phosphate acyltransferase: SSAL8618_00205.

Name of this pathway: Glycerolipid metabolism - Streptococcus salivarius NCTC 8618
KEGG pathway strs00561
Class: Metabolism > Lipid metabolism
